Pathway: Glutathione metabolism - Burkholderia thailandensis 2002721723
KEGG pathway btq00480
Organism: Burkholderia thailandensis 2002721723 (Prokaryotes > Bacteria > Betaproteobacteria > Burkholderia)
Projected from a reference pathway through KEGG orthologs, so not all of it need apply to this organism.
Class: Metabolism > Metabolism of other amino acids

## Glutathione biosynthesis, glutamate => glutathione (module M00118, complete in this genome)
Step 1: L-Glutamate => gamma-L-Glutamyl-L-cysteine. ATP + L-Glutamate + L-Cysteine <=> ADP + Orthophosphate + gamma-L-Glutamyl-L-cysteine (R00894, EC 6.3.2.2). Catalysed by glutamate---cysteine ligase: gshA (BTQ_430), gshA (BTQ_107); glutamate---cysteine ligase / carboxylate-amine ligase: ybdK (BTQ_20).
Step 2: gamma-L-Glutamyl-L-cysteine => Glutathione. ATP + gamma-L-Glutamyl-L-cysteine + Glycine <=> ADP + Orthophosphate + Glutathione (R00497, EC 6.3.2.3). Catalysed by glutathione synthase: gshB (BTQ_431).

## Further reactions
- 5-Oxoproline => L-Glutamate. ATP + 5-Oxoproline + 2 H2O <=> ADP + Orthophosphate + L-Glutamate (R00251, EC 3.5.2.9). Catalysed by 5-oxoprolinase (ATP-hydrolysing) subunit A: BTQ_252; 5-oxoprolinase (ATP-hydrolysing) subunit B: BTQ_254; 5-oxoprolinase (ATP-hydrolysing) subunit C: BTQ_253.
- NADPH + Glutathione disulfide => NADP+ + Glutathione. 2 Glutathione + NADP+ <=> Glutathione disulfide + NADPH + H+ (R00115, EC 1.8.1.7). Catalysed by glutathione reductase (NADPH): gor (BTQ_297).
- Glutathione => Glutathione disulfide. Hydrogen peroxide + 2 Glutathione <=> Glutathione disulfide + 2 H2O (R00274, EC 1.11.1.9). Catalysed by glutathione peroxidase: BTQ_1899.
- Glutathione => Cys-Gly + L-Glutamate. Glutathione + H2O <=> Cys-Gly + L-Glutamate (R00494, EC 3.4.19.13). Catalysed by gamma-glutamyltranspeptidase / glutathione hydrolase: BTQ_624, ggt (BTQ_4419), BTQ_411.
- Cys-Gly => Glycine + L-Cysteine. Cys-Gly + H2O <=> L-Cysteine + Glycine (R00899, EC 3.4.11.1, 3.4.11.2). Catalysed by leucyl aminopeptidase: BTQ_841; aminopeptidase N: BTQ_2883, pepN (BTQ_2313).
- Glutathione + L-Amino acid => (5-L-Glutamyl)-L-amino acid + Cys-Gly. Glutathione + L-Amino acid <=> Cys-Gly + (5-L-Glutamyl)-L-amino acid (R01262, EC 2.3.2.2). Catalysed by gamma-glutamyltranspeptidase / glutathione hydrolase: BTQ_624, ggt, BTQ_411.
- RX + Glutathione => R-S-Glutathione. RX + Glutathione <=> Halide + R-S-Glutathione (R03522, EC 2.5.1.18). Catalysed by glutathione S-transferase: BTQ_2677, BTQ_4282, BTQ_3305, BTQ_5057, gst (BTQ_2134), BTQ_1111, BTQ_3700, BTQ_259.
- R-S-Glutathione => R-S-Cysteinylglycine + L-Glutamate. R-S-Glutathione + H2O <=> R-S-Cysteinylglycine + L-Glutamate (R03916, EC 2.3.2.2). Catalysed by gamma-glutamyltranspeptidase / glutathione hydrolase: BTQ_624, ggt, BTQ_411.
- R-S-Cysteinylglycine => S-Substituted L-cysteine + Glycine. R-S-Cysteinylglycine + H2O <=> S-Substituted L-cysteine + Glycine (R04951, EC 3.4.11.1, 3.4.11.2). Catalysed by leucyl aminopeptidase: BTQ_841; aminopeptidase N: BTQ_2883, pepN.
- Glutathione <=> Cys-Gly + 5-Oxoproline (R11861, EC 4.3.2.7). Catalysed by glutathione-specific gamma-glutamylcyclotransferase: BTQ_609.
- Glutathione => Glutathione disulfide. 2 Glutathione + ROOH <=> Glutathione disulfide + H2O + ROH (R12578, EC 1.11.1.27). Catalysed by glutaredoxin/glutathione-dependent peroxiredoxin: BTQ_2804.
- NADP+ => NADPH. Isocitrate + NADP+ <=> 2-Oxoglutarate + CO2 + NADPH + H+ (R00267, EC 1.1.1.42). Catalysed by isocitrate dehydrogenase: icd (BTQ_779).
- NADP+ => NADPH. 6-Phospho-D-gluconate + NADP+ <=> D-Ribulose 5-phosphate + CO2 + NADPH + H+ (R01528, EC 1.1.1.44). Catalysed by 6-phosphogluconate dehydrogenase: gnd (BTQ_3923).
- NADP+ => NADPH. beta-D-Glucose 6-phosphate + NADP+ <=> D-Glucono-1,5-lactone 6-phosphate + NADPH + H+ (R02736, EC 1.1.1.363, 1.1.1.49). Catalysed by glucose-6-phosphate 1-dehydrogenase: zwf (BTQ_2369).
- Putrescine => Spermidine. S-Adenosylmethioninamine + Putrescine <=> 5'-Methylthioadenosine + Spermidine (R01920, EC 2.5.1.16). Catalysed by spermidine synthase: BTQ_2737, BTQ_4541.
- Cadaverine => Aminopropylcadaverine. S-Adenosylmethioninamine + Cadaverine <=> 5'-Methylthioadenosine + Aminopropylcadaverine (R08359, EC 2.5.1.16). Catalysed by spermidine synthase: BTQ_2737, BTQ_4541.

## Modules complete in this genome
- Glutathione biosynthesis, glutamate => glutathione (M00118)
